O_786 (SysBioChalmers/EnzymeConstrained_humanModels): Tyrosine metabolism
Organism: Homo sapiens
24 reactions and 15 genes.

1. HMR_3935, EC 4.4.1.22
   formaldehyde + GSH ⇌ hydroxymethylglutathione  (cytosol)
   Genes: HMGCL

2. HMR_4681, EC 4.1.1.28
   H+ + phenylalanine → CO2 + phenethylamine  (cytosol)
   Genes: DDC

3. HMR_4682, EC 1.4.3.4, 1.4.3.21
   H2O + O2 + phenethylamine → H+ + H2O2 + NH3 + phenylacetaldehyde  (cytosol)
   Genes: MAOA

4. HMR_4683, EC 1.2.1.5, 1.2.1.39
   H2O + NAD+ + phenylacetaldehyde → 2 H+ + NADH + phenylacetate  (cytosol)
   Genes: ALDH3B1 or ALDH1A3
   Evidence: PMID 15230339

5. HMR_4686, EC 1.2.1.5
   2 H+ + NADPH + phenylacetate ⇌ H2O + NADP+ + phenylacetaldehyde  (cytosol)
   Genes: ALDH3B1 or ALDH1A3
   Evidence: PMID 17379813, 18621017

6. HMR 4702 (HMR_4702), EC 4.1.1.-
   homogentisate + NADPH + O2 → CO2 + gentisate aldehyde + H2O + NADP+  (cytosol)

7. HMR_4703, EC 1.2.1.29
   gentisate aldehyde + H2O + NAD+ → 2,5-dihydroxybenzoate + 2 H+ + NADH  (cytosol)
   Genes: AOX1
   Evidence: PMID 11569919, 16143537

8. HMR_4704, EC 1.2.3.1
   gentisate aldehyde + H2O + O2 → 2,5-dihydroxybenzoate + H+ + H2O2  (cytosol)
   Genes: AOX1
   Evidence: PMID 11569919, 16143537

9. HMR_7689, EC 2.8.2.1
   dopamine + PAPS → dopamine-3-O-sulfate + H+ + PAP  (cytosol)
   Genes: SULT1A1 or SULT1A3

10. HMR_8094
   noradrenaline + PAPS → H+ + norepinephrine sulfate + PAP  (cytosol)
   Genes: SULT1A3

11. HMR_8530, EC 1.1.1.1
   formaldehyde + GSH + NAD+ ⇌ formylglutathione + H+ + NADH  (cytosol)
   Genes: ADH5

12. HMR_8534, EC 2.8.2.1
   PAPS + triiodothyronine → 3,5,3-triiodothyronine-4-sulfate + H+ + PAP  (cytosol)
   Genes: SULT1A1 or SULT1A3

13. HMR_8535, EC 2.8.2.1
   PAPS + tyramine → H+ + PAP + tyramine-O-sulfate  (cytosol)
   Genes: SULT1A1 or SULT1A3

14. RE3198 (RE3198C)
   H+ + L-dopachrome + NADH ⇌ 2-carboxy-2,3-dihydro-5,6-dihydroxyindole + NAD+  (cytosol)
   Evidence: PMID 11744399

15. Formation of Vanilpyruvic Acid from Vanilalanine (VANILPYRc), EC 2.6.1.2
   3-O-methyldopa + AKG ⇌ glutamate + Vanilpyruvic Acid  (cytosol)
   Genes: GPT2

16. Dopamine 4-O-Sulfotransferase (DOPASULT4), EC 2.8.2.1
   dopamine + PAPS → H+ + PAP + Dopamine 4-O-Sulphate  (cytosol)
   Genes: SULT1A1 or SULT1A3
   Evidence: PMID 23683503

17. Dopamine 4-O-Glucuronidation (UDPG4DOPA), EC 2.4.1.17
   dopamine + UDP-glucuronate → H+ + UDP + Dopamine-4-O-Glucuronide  (cytosol)
   Genes: (CHPF and CHSY1) or CSGALNACT2
   Evidence: PMID 19116261

18. Dopamine 3-O-Glucuronidation (UDPG3DOPA), EC 2.4.1.17
   dopamine + UDP-glucuronate → H+ + UDP + Dopamine-3-O-Glucuronide  (cytosol)
   Genes: (CHPF and CHSY1) or CSGALNACT2
   Evidence: PMID 23683503

19. 3, 4-Dihydroxyphenylethanol:NADP+ Reductase (34DHPEAR), EC 1.1.1.2
   3,4-dihydroxyphenylacetaldehyde + H+ + NADPH → NADP+ + 3,4-Dihydroxyphenylethanol  (cytosol)
   Genes: AKR1A1
   Evidence: PMID 10797558

20. HMR_4685, EC 1.2.1.5, 1.2.1.39
   H2O + NAD+ + phenylacetaldehyde → 2 H+ + NADH + phenylacetate  (mitochondria)
   Genes: ALDH3B1 or ALDH1A3
   Evidence: PMID 15230339

21. HMR_4687, EC 1.2.1.5
   2 H+ + NADPH + phenylacetate ⇌ H2O + NADP+ + phenylacetaldehyde  (mitochondria)
   Genes: ALDH3B1 or ALDH1A3
   Evidence: PMID 17379813, 18621017

22. Leukoaminochrome Autoxidation (LACROX)
   leukoaminochrome + O2 → H2O2 + 2,3-Dihydro-1H-Indole-5,6-Dione  (cytosol)
   Evidence: PMID 22966478

23. Dt-Diaphorase: NADP Quinone Oxireductase (NADPQNOXR)
   H+ + NADPH + 2,3-Dihydro-1H-Indole-5,6-Dione → leukoaminochrome + NADP+  (cytosol)
   Genes: NQO1
   Evidence: PMID 22966478

24. Dt-Diaphorase: NAD Quinone Oxireductase (NADQNOXR)
   H+ + NADH + 2,3-Dihydro-1H-Indole-5,6-Dione → leukoaminochrome + NAD+  (cytosol)
   Genes: NQO1
   Evidence: PMID 22966478